One subsystem of Lactobacillus sp. HMSC061B07 (Tjmoutinho/Lactobacillus), a genome-scale metabolic model of Lactobacillus sp. HMSC061B07: 3 reactions and 2 genes.
The model file names no subsystems; reactions are grouped by the subsystem or pathway that their identifiers have in BiGG, VMH, KEGG or MetaCyc, so a group may be only a fragment of its pathway.

1. 4-hydroxy-5-phenyltetrahydro-1,3-oxazin-2-one:NAD+ oxidoreductase, EC 1.1.1.1
   NAD + 4-Hydroxy-5-phenyltetrahydro-1,3-oxazin-2-one <-> NADH + H+ + 5-Phenyl-1,3-oxazinane-2,4-dione  (cytosol)
   Genes: 1739373_._3_._peg_._2904 or 1739373_._3_._peg_._409

2. alcophosphamide:NAD+ oxidoreductase, EC 1.1.1.1
   NADH + H+ + Aldophosphamide <-> NAD + Alcophosphamide  (cytosol)
   Genes: 1739373_._3_._peg_._2904 or 1739373_._3_._peg_._409

3. 2-phenyl-1,3-propanediol monocarbamate:NAD+ oxidoreductase, EC 1.1.1.1
   NAD + 2-Phenyl-1,3-propanediol monocarbamate <-> NADH + H+ + 3-Carbamoyl-2-phenylpropionaldehyde  (cytosol)
   Genes: 1739373_._3_._peg_._2904 or 1739373_._3_._peg_._409

Subsystem: Drug metabolism - cytochrome P450